Listeria_monocytogenes_4a_L99 (opencobra/cobratoolbox): Folate metabolism
Organism: Listeria monocytogenes
21 reactions and 14 genes.

- chorismate + L-glutamine => L-glutamate(1-) + 4-amino-4-deoxychorismate in the cytosol. 4-amino-4-deoxychorismate synthase (EC 2.6.1.85), encoded by 565047.3.peg.2849 or (565047.3.peg.2848 or 565047.3.peg.1715) or 565047.3.peg.1715.
- 4-amino-4-deoxychorismate => H+ + pyruvate + 4-Aminobenzoate in the cytosol. 4-aminobenzoate synthase (EC 4.1.3.38), encoded by 565047.3.peg.2849.
- 4-Aminobenzoate + 2-Amino-4-hydroxy-6-hydroxymethyl-7,8-dihydropteridine => H2O + Dihydropteroate in the cytosol. dihydropteroate synthase, encoded by 565047.3.peg.241.
- ATP + L-glutamate(1-) + Dihydropteroate => H+ + phosphate + ADP + 7,8-Dihydrofolate in the cytosol. dihydrofolate synthase (EC 6.3.2.12, 6.3.2.17), encoded by 565047.3.peg.1629 and 565047.3.peg.1629.
- NADP+ + 7,8-Dihydrofolate <=> NADPH + Folate in the cytosol. dihydrofolate reductase, encoded by 565047.3.peg.2606 or 565047.3.peg.1956.
- H+ + NADPH + 7,8-Dihydrofolate <=> NADP+ + 5,6,7,8-Tetrahydrofolate in the cytosol. dihydrofolate reductase (EC 1.5.1.3), encoded by 565047.3.peg.2606 or 565047.3.peg.1956.
- ATP + L-glutamate(1-) + 5,6,7,8-Tetrahydrofolate => H+ + phosphate + ADP + Tetrahydrofolyl-[Glu](2) in the cytosol. TetrahydrofolateL-glutamate gamma-ligase (ADP-forming) (EC 6.3.2.17), encoded by 565047.3.peg.1629 and 565047.3.peg.1629.
- ATP + 5,6,7,8-Tetrahydrofolate + Formate => phosphate + ADP + 10-Formyltetrahydrofolate in the cytosol. Formate-tetrahydrofolate ligase, encoded by 565047.3.peg.1959.
- ATP + 4 L-glutamate(1-) + 10-Formyltetrahydrofolate => 3 H2O + H+ + phosphate + ADP + 10-formyltetrahydrofolate-[Glu](5) in the cytosol. folylpolyglutamate synthetase (10fthf), encoded by 565047.3.peg.1629 and 565047.3.peg.1629.
- H2O + 5,10-Methenyltetrahydrofolate <=> H+ + 10-Formyltetrahydrofolate in the cytosol. methenyltetrahydrofolate cyclohydrolase (EC 1.5.1.15, 3.5.4.9), encoded by (565047.3.peg.1436 and 565047.3.peg.1436) or 565047.3.peg.1959.
- 4-Aminobenzoate + 2-Amino-4-hydroxy-6-hydroxymethyl-7,8-dihydropteridine diphosphate => Diphosphate + Dihydropteroate in the cytosol. dihydropteroate synthase (EC 2.5.1.15), encoded by 565047.3.peg.241.
- Dihydroneopterin => 2-Amino-4-hydroxy-6-hydroxymethyl-7,8-dihydropteridine + glycolaldehyde in the cytosol. dihydroneopterin aldolase, encoded by 565047.3.peg.242.
- ATP + 2-Amino-4-hydroxy-6-hydroxymethyl-7,8-dihydropteridine => H+ + AMP + 2-Amino-4-hydroxy-6-hydroxymethyl-7,8-dihydropteridine diphosphate in the cytosol. 2-amino-4-hydroxy-6-hydroxymethyldihydropteridine diphosphokinase, encoded by 565047.3.peg.243.
- ATP + 5-formyltetrahydrofolate(2-) => phosphate + ADP + 5,10-Methenyltetrahydrofolate in the cytosol. 5-formethyltetrahydrofolate cyclo-ligase (EC 6.3.3.2), encoded by 565047.3.peg.1412.
- NADP+ + 5,10-Methylenetetrahydrofolate <=> NADPH + 5,10-Methenyltetrahydrofolate in the cytosol. methylenetetrahydrofolate dehydrogenase (NADP) (EC 1.5.1.5), encoded by 565047.3.peg.1436 and 565047.3.peg.1436.
- NADP+ + 5-Methyltetrahydrofolate <=> 2 H+ + NADPH + 5,10-Methylenetetrahydrofolate in the cytosol. methylenetetrahydrofolate reductase NADPH2, encoded by 565047.3.peg.1757.
- NAD+ + 5-Methyltetrahydrofolate <=> 2 H+ + NADH + 5,10-Methylenetetrahydrofolate in the cytosol. 5-methyltetrahydrofolate:NAD+ oxidoreductase One carbon pool by folate / Methane metabolism EC:1.5.1.20, encoded by 565047.3.peg.1757.
- H2O + GTP => Formamidopyrimidine nucleoside triphosphate in the cytosol. GTP 7,8-8,9-dihydrolase Folate biosynthesis EC:3.5.4.16, encoded by 565047.3.peg.2016.
- H2O + Formamidopyrimidine nucleoside triphosphate => H+ + Formate + 2,5-Diaminopyrimidine nucleoside triphosphate in the cytosol. Formamidopyrimidine nucleoside triphosphate 7,8-8,9-dihydrolase Folate biosynthesis EC:3.5.4.16, encoded by 565047.3.peg.2016.
- 2,5-Diaminopyrimidine nucleoside triphosphate => 2,5-Diamino-6-(5-triphosphoryl-3,4-trihydroxy-2-oxopentyl)- amino-4-oxopyrimidine in the cytosol. GTP 7,8-8,9-dihydrolase Folate biosynthesis EC:3.5.4.16, encoded by 565047.3.peg.2016.
- H2O + 7,8-dihydroneopterin 3'-triphosphate(4-) => 2,5-Diamino-6-(5-triphosphoryl-3,4-trihydroxy-2-oxopentyl)- amino-4-oxopyrimidine in the cytosol. 2-Amino-4-hydroxy-6-(erythro-1,2,3-trihydroxypropyl) dihydropteridine triphosphate 7,8-8,9-dihydrolase Folate biosynthesis EC:3.5.4.16, encoded by 565047.3.peg.2016.

Genes: 565047.3.peg.2849, 565047.3.peg.2848, 565047.3.peg.1715, 565047.3.peg.2606, 565047.3.peg.1956, 565047.3.peg.1629, 565047.3.peg.242, 565047.3.peg.241, 565047.3.peg.1412, 565047.3.peg.1959, 565047.3.peg.243, 565047.3.peg.1757, 565047.3.peg.1436, 565047.3.peg.2016